One subsystem of filtered-Reactions.tbl (DriesClose/Validation-PaRMMoSaHN), a genome-scale metabolic model of an organism or community that the file does not name: 5 reactions and 5 genes.

- L-Serine → Pyruvate + NH3 in the cytosol. L-serine ammonia-lyase (EC 4.3.1.19, 4.2.1.16), encoded by MAHDIM_04865 and MAHDIM_04870. KEGG R00220, R00223; MetaNetX MNXR104339.
- L-Threonine → NH3 + 2-Oxobutyrate in the cytosol. L-threonine ammonia-lyase (2-oxobutanoate-forming) (EC 4.3.1.19, 4.2.1.16), encoded by MAHDIM_06910. KEGG R00996; MetaNetX MNXR104714.
- NAD + CoA + 3-Methyl-2-oxobutanoate → CO2 + NADH + Isobutyryl-CoA in the cytosol. 3-methyl-2-oxobutanoate:NAD+ oxidoreductase (CoA-mehtylpropanoylating) (EC 1.2.1.25), encoded by MAHDIM_00660 and MAHDIM_00665. KEGG R01210; MetaNetX MNXR102173.
- NAD + CoA + 4MOP → CO2 + NADH + Isovaleryl-CoA in the cytosol. 4-methyl-2-oxopentanoate:NAD+ oxidoreductase (CoA-mehtylpropanoylating) (EC 1.2.1.25), encoded by MAHDIM_00660 and MAHDIM_00665. KEGG R01651; MetaNetX MNXR102172.
- NAD + CoA + 3MOP → CO2 + NADH + 2-Methylbutyryl-CoA in the cytosol. (S)-3-methyl-2-oxopentanoate:NAD+ 2-oxidoreductase (CoA-methylbutanoylating) (EC 1.2.1.25), encoded by MAHDIM_00660 and MAHDIM_00665. MetaNetX MNXR102174.

Genes: MAHDIM_04865, MAHDIM_04870, MAHDIM_06910, MAHDIM_00660, MAHDIM_00665

Subsystem: L-threonine degradation V